Fatty acid synthesis in Enterococcus faecalis SF370
Subsystem of AGORA2 Enterococcus faecalis SF370, a genome-scale metabolic model of Enterococcus faecalis SF370, version 2.01. It holds 109 reactions and 6 genes.

1. 2-methylpropionyl-ACPmalonyl-[acyl-carrier-protein] C-acyltransferase (decarboxylating) (3OAS2M3), EC 2.3.1.41
   2-methylpropionyl-ACP,isobutyryl-ACP + proton + Malonyl-[acyl-carrier protein] → 4-methyl-3-oxo-pentanoyl-ACP + acyl carrier protein + Carbon dioxide  (cytosol)
   Genes: (UM3_RS17760 or UM3_RS05695) and UM3_RS17785
   MetaNetX MNXR47568

2. 4-methyl-3-oxo-pentanoyl-ACPNADP+ oxidoreductase (3OAR4M5), EC 1.1.1.100
   4-methyl-3-oxo-pentanoyl-ACP + proton + Nicotinamide adenine dinucleotide phosphate - reduced ⇌ 4-methyl-3-hydroxy-pentanoyl-ACP + Nicotinamide adenine dinucleotide phosphate  (cytosol)
   Genes: UM3_RS17765
   MetaNetX MNXR27684

3. 3-methylbutanoyl-ACPmalonyl-[acyl-carrier-protein] C-acyltransferase (decarboxylating) (3OAS3M4), EC 2.3.1.41
   3-methylbutanoyl-ACP,isovaleryl-ACP + proton + Malonyl-[acyl-carrier protein] → 5-methyl-3-oxo-hexanoyl-ACP + acyl carrier protein + Carbon dioxide  (cytosol)
   Genes: UM3_RS17785 and (UM3_RS17760 or UM3_RS05695)
   MetaNetX MNXR47561

4. 5-methyl-3-oxo-hexanoyl-ACPNADP+ oxidoreductase (3OAR5M6), EC 1.1.1.100
   5-methyl-3-oxo-hexanoyl-ACP + proton + Nicotinamide adenine dinucleotide phosphate - reduced ⇌ 5-methyl-3-hydroxy-hexanoyl-ACP + Nicotinamide adenine dinucleotide phosphate  (cytosol)
   Genes: UM3_RS17765
   MetaNetX MNXR27659

5. 5-methyl-3-hydroxy-hexanoyl-ACP hydro-lyase (3HAD5M6), EC 4.2.1.59
   5-methyl-3-hydroxy-hexanoyl-ACP → 5-methyl-trans-hex-2-enoyl-ACP + Water  (cytosol)
   MetaNetX MNXR27660

6. 5-methyl-trans-hex-2-enoyl-ACPNAD+ oxidoreductase (A-specific) (EAR5M6x), EC 1.3.1.9
   5-methyl-trans-hex-2-enoyl-ACP + proton + Nicotinamide adenine dinucleotide - reduced → 5-methyl-hexanoyl-ACP + Nicotinamide adenine dinucleotide  (cytosol)
   Genes: UM3_RS05690
   MetaNetX MNXR27713

7. 5-methyl-hexanoyl-ACPmalonyl-[acyl-carrier-protein] C-acyltransferase (decarboxylating) (3OAS5M6), EC 2.3.1.41
   5-methyl-hexanoyl-ACP + proton + Malonyl-[acyl-carrier protein] → 7-methyl-3-oxo-octanoyl-ACP + acyl carrier protein + Carbon dioxide  (cytosol)
   Genes: (UM3_RS17760 or UM3_RS05695) and UM3_RS17785
   MetaNetX MNXR47562

8. 7-methyl-3-oxo-octanoyl-ACPNADP+ oxidoreductase (3OAR7M8), EC 1.1.1.100
   7-methyl-3-oxo-octanoyl-ACP + proton + Nicotinamide adenine dinucleotide phosphate - reduced ⇌ 7-methyl-3-hydroxy-octanoyl-ACP + Nicotinamide adenine dinucleotide phosphate  (cytosol)
   Genes: UM3_RS17765
   MetaNetX MNXR27663

9. 7-methyl-3-hydroxy-octanoyl-ACP hydro-lyase (3HAD7M8), EC 4.2.1.59
   7-methyl-3-hydroxy-octanoyl-ACP → 7-methyl-trans-oct-2-enoyl-ACP + Water  (cytosol)
   MetaNetX MNXR27664

10. 7-methyl-trans-oct-2-enoyl-ACPNAD+ oxidoreductase (A-specific) (EAR7M8x), EC 1.3.1.9
   7-methyl-trans-oct-2-enoyl-ACP + proton + Nicotinamide adenine dinucleotide - reduced → 7-methyl-octanoyl-ACP + Nicotinamide adenine dinucleotide  (cytosol)
   Genes: UM3_RS05690
   MetaNetX MNXR27714

11. 7-methyl-octanoyl-ACPmalonyl-[acyl-carrier-protein] C-acyltransferase (decarboxylating) (3OAS7M8), EC 2.3.1.41
   7-methyl-octanoyl-ACP + proton + Malonyl-[acyl-carrier protein] → 9-methyl-3-oxo-decanoyl-ACP + acyl carrier protein + Carbon dioxide  (cytosol)
   Genes: (UM3_RS17760 or UM3_RS05695) and UM3_RS17785
   MetaNetX MNXR47563

12. 9-methyl-3-oxo-decanoyl-ACPNADP+ oxidoreductase (3OAR9M10), EC 1.1.1.100
   9-methyl-3-oxo-decanoyl-ACP + proton + Nicotinamide adenine dinucleotide phosphate - reduced ⇌ 9-methyl-3-hydroxy-decanoyl-ACP + Nicotinamide adenine dinucleotide phosphate  (cytosol)
   Genes: UM3_RS17765
   MetaNetX MNXR27667

13. 9-methyl-3-hydroxy-decanoyl-ACP hydro-lyase (3HAD9M10), EC 4.2.1.59
   9-methyl-3-hydroxy-decanoyl-ACP → 9-methyl-trans-dec-2-enoyl-ACP + Water  (cytosol)
   MetaNetX MNXR27668

14. 9-methyl-trans-dec-2-enoyl-ACPNAD+ oxidoreductase (A-specific) (EAR9M10x), EC 1.3.1.9
   9-methyl-trans-dec-2-enoyl-ACP + proton + Nicotinamide adenine dinucleotide - reduced → 9-methyl-decanoyl-ACP + Nicotinamide adenine dinucleotide  (cytosol)
   Genes: UM3_RS05690
   MetaNetX MNXR27715

15. 9-methyl-decanoyl-ACPmalonyl-[acyl-carrier-protein] C-acyltransferase (decarboxylating) (3OAS9M10), EC 2.3.1.41
   9-methyl-decanoyl-ACP + proton + Malonyl-[acyl-carrier protein] → 11-methyl-3-oxo-dodecanoyl-ACP + acyl carrier protein + Carbon dioxide  (cytosol)
   Genes: UM3_RS17785 and (UM3_RS05695 or UM3_RS17760)
   MetaNetX MNXR47564

16. 11-methyl-3-oxo-dodecanoyl-ACPNADP+ oxidoreductase (3OAR11M12), EC 1.1.1.100
   11-methyl-3-oxo-dodecanoyl-ACP + proton + Nicotinamide adenine dinucleotide phosphate - reduced ⇌ 11-methyl-3-hydroxy-dodecanoyl-ACP + Nicotinamide adenine dinucleotide phosphate  (cytosol)
   Genes: UM3_RS17765
   MetaNetX MNXR27671

17. 11-methyl-3-hydroxy-dodecanoyl-ACP hydro-lyase (3HAD11M12), EC 4.2.1.59
   11-methyl-3-hydroxy-dodecanoyl-ACP → 11-methyl-trans-dodec-2-enoyl-ACP + Water  (cytosol)
   MetaNetX MNXR27672

18. 11-methyl-trans-dodec-2-enoyl-ACPNAD+ oxidoreductase (A-specific) (EAR11M12x), EC 1.3.1.9
   11-methyl-trans-dodec-2-enoyl-ACP + proton + Nicotinamide adenine dinucleotide - reduced → 11-methyl-dodecanoyl-ACP + Nicotinamide adenine dinucleotide  (cytosol)
   Genes: UM3_RS05690
   MetaNetX MNXR27716

19. 11-methyl-dodecanoyl-ACPmalonyl-[acyl-carrier-protein] C-acyltransferase (decarboxylating) (3OAS11M12), EC 2.3.1.41
   11-methyl-dodecanoyl-ACP + proton + Malonyl-[acyl-carrier protein] → 13-methyl-3-oxo-tetra-decanoyl-ACP + acyl carrier protein + Carbon dioxide  (cytosol)
   Genes: UM3_RS17785 and (UM3_RS05695 or UM3_RS17760)
   MetaNetX MNXR47565

20. 13-methyl-3-oxo-tetra-decanoyl-ACPNADP+ oxidoreductase (3OAR13M14), EC 1.1.1.100
   13-methyl-3-oxo-tetra-decanoyl-ACP + proton + Nicotinamide adenine dinucleotide phosphate - reduced ⇌ 13-methyl-3-hydroxy-tetra-decanoyl-ACP + Nicotinamide adenine dinucleotide phosphate  (cytosol)
   Genes: UM3_RS17765
   MetaNetX MNXR27675

21. 13-methyl-3-hydroxy-tetra-decanoyl-ACP hydro-lyase (3HAD13M14), EC 4.2.1.59
   13-methyl-3-hydroxy-tetra-decanoyl-ACP → 13-methyl-trans-tetra-dec-2-enoyl-ACP + Water  (cytosol)
   MetaNetX MNXR27676

22. 13-methyl-trans-tetra-dec-2-enoyl-ACPNAD+ oxidoreductase (A-specific) (EAR13M14x), EC 1.3.1.9
   13-methyl-trans-tetra-dec-2-enoyl-ACP + proton + Nicotinamide adenine dinucleotide - reduced → 13-methyl-tetra-decanoyl-ACP + Nicotinamide adenine dinucleotide  (cytosol)
   Genes: UM3_RS05690
   MetaNetX MNXR27717

23. 13-methyl-tetra-decanoyl-ACPmalonyl-[acyl-carrier-protein] C-acyltransferase (decarboxylating) (3OAS13M14), EC 2.3.1.41
   13-methyl-tetra-decanoyl-ACP + proton + Malonyl-[acyl-carrier protein] → 15-methyl-3-oxo-hexa-decanoyl-ACP + acyl carrier protein + Carbon dioxide  (cytosol)
   Genes: UM3_RS17785 and (UM3_RS05695 or UM3_RS17760)
   MetaNetX MNXR47566

24. 15-methyl-3-oxo-hexa-decanoyl-ACPNADP+ oxidoreductase (3OAR15M16), EC 1.1.1.100
   15-methyl-3-oxo-hexa-decanoyl-ACP + proton + Nicotinamide adenine dinucleotide phosphate - reduced ⇌ 15-methyl-3-hydroxy-hexa-decanoyl-ACP + Nicotinamide adenine dinucleotide phosphate  (cytosol)
   Genes: UM3_RS17765
   MetaNetX MNXR27679

25. 15-methyl-3-hydroxy-hexa-decanoyl-ACP hydro-lyase (3HAD15M16), EC 4.2.1.59
   15-methyl-3-hydroxy-hexa-decanoyl-ACP → 15-methyl-trans-hexa-dec-2-enoyl-ACP + Water  (cytosol)
   MetaNetX MNXR27680

26. 15-methyl-trans-hexa-dec-2-enoyl-ACPNAD+ oxidoreductase (A-specific) (EAR15M16x), EC 1.3.1.9
   15-methyl-trans-hexa-dec-2-enoyl-ACP + proton + Nicotinamide adenine dinucleotide - reduced → 15-methyl-hexa-decanoyl-ACP + Nicotinamide adenine dinucleotide  (cytosol)
   Genes: UM3_RS05690
   MetaNetX MNXR27718

27. 4-methyl-3-oxo-hexanoyl-ACPmalonyl-[acyl-carrier-protein] C-acyltransferase (decarboxylating) (3OAS4M3O6), EC 2.3.1.41
   2-methylbutanoyl-ACP,2-methylbutyryl-ACP + proton + Malonyl-[acyl-carrier protein] → 4-methyl-3-oxo-hexanoyl-ACP + acyl carrier protein + Carbon dioxide  (cytosol)
   Genes: (UM3_RS05695 or UM3_RS17760) and UM3_RS17785
   MetaNetX MNXR47554

28. 4-methyl-3-oxo-hexanoyl-ACPNADP+ oxidoreductase (3OAR4M6), EC 1.1.1.100
   4-methyl-3-oxo-hexanoyl-ACP + proton + Nicotinamide adenine dinucleotide phosphate - reduced ⇌ 4-methyl-3-hydroxy-hexanoyl-ACP + Nicotinamide adenine dinucleotide phosphate  (cytosol)
   Genes: UM3_RS17765
   MetaNetX MNXR27634

29. 4-methyl-3-hydroxy-hexanoyl-ACP hydro-lyase (3HAD4M6), EC 4.2.1.59
   4-methyl-3-hydroxy-hexanoyl-ACP → 4-methyl-trans-hex-2-enoyl-ACP + Water  (cytosol)
   MetaNetX MNXR27635

30. 4-methyl-trans-hex-2-enoyl-ACPNAD+ oxidoreductase (A-specific) (EAR4M6x), EC 1.3.1.9
   4-methyl-trans-hex-2-enoyl-ACP + proton + Nicotinamide adenine dinucleotide - reduced → 4-methyl-hexanoyl-ACP + Nicotinamide adenine dinucleotide  (cytosol)
   Genes: UM3_RS05690
   MetaNetX MNXR27707

31. 4-methyl-hexanoyl-ACPmalonyl-[acyl-carrier-protein] C-acyltransferase (decarboxylating) (3OAS4M6), EC 2.3.1.41
   4-methyl-hexanoyl-ACP + proton + Malonyl-[acyl-carrier protein] → 6-methyl-3-oxo-octanoyl-ACP + acyl carrier protein + Carbon dioxide  (cytosol)
   Genes: (UM3_RS17760 or UM3_RS05695) and UM3_RS17785
   MetaNetX MNXR47555

32. 6-methyl-3-oxo-octanoyl-ACPNADP+ oxidoreductase (3OAR6M8), EC 1.1.1.100
   6-methyl-3-oxo-octanoyl-ACP + proton + Nicotinamide adenine dinucleotide phosphate - reduced ⇌ 6-methyl-3-hydroxy-octanoyl-ACP + Nicotinamide adenine dinucleotide phosphate  (cytosol)
   Genes: UM3_RS17765
   MetaNetX MNXR27638

33. 6-methyl-3-hydroxy-octanoyl-ACP hydro-lyase (3HAD6M8), EC 4.2.1.59
   6-methyl-3-hydroxy-octanoyl-ACP → 6-methyl-trans-oct-2-enoyl-ACP + Water  (cytosol)
   MetaNetX MNXR27639

34. 6-methyl-trans-oct-2-enoyl-ACPNAD+ oxidoreductase (A-specific) (EAR6M8x), EC 1.3.1.9
   6-methyl-trans-oct-2-enoyl-ACP + proton + Nicotinamide adenine dinucleotide - reduced → 6-methyl-octanoyl-ACP + Nicotinamide adenine dinucleotide  (cytosol)
   Genes: UM3_RS05690
   MetaNetX MNXR27708

35. 6-methyl-octanoyl-ACPmalonyl-[acyl-carrier-protein] C-acyltransferase (decarboxylating) (3OAS6M8), EC 2.3.1.41
   6-methyl-octanoyl-ACP + proton + Malonyl-[acyl-carrier protein] → 8-methyl-3-oxo-decanoyl-ACP + acyl carrier protein + Carbon dioxide  (cytosol)
   Genes: (UM3_RS05695 or UM3_RS17760) and UM3_RS17785
   MetaNetX MNXR47556

36. 8-methyl-3-oxo-decanoyl-ACPNADP+ oxidoreductase (3OAR8M10), EC 1.1.1.100
   8-methyl-3-oxo-decanoyl-ACP + proton + Nicotinamide adenine dinucleotide phosphate - reduced ⇌ 8-methyl-3-hydroxy-decanoyl-ACP + Nicotinamide adenine dinucleotide phosphate  (cytosol)
   Genes: UM3_RS17765
   MetaNetX MNXR27642

37. 8-methyl-3-hydroxy-decanoyl-ACP hydro-lyase (3HAD8M10), EC 4.2.1.59
   8-methyl-3-hydroxy-decanoyl-ACP → 8-methyl-trans-dec-2-enoyl-ACP + Water  (cytosol)
   MetaNetX MNXR27643

38. 8-methyl-trans-dec-2-enoyl-ACPNAD+ oxidoreductase (A-specific) (EAR8M10x), EC 1.3.1.9
   8-methyl-trans-dec-2-enoyl-ACP + proton + Nicotinamide adenine dinucleotide - reduced → 8-methyl-decanoyl-ACP + Nicotinamide adenine dinucleotide  (cytosol)
   Genes: UM3_RS05690
   MetaNetX MNXR27709

39. 8-methyl-decanoyl-ACPmalonyl-[acyl-carrier-protein] C-acyltransferase (decarboxylating) (3OAS8M10), EC 2.3.1.41
   8-methyl-decanoyl-ACP + proton + Malonyl-[acyl-carrier protein] → 10-methyl-3-oxo-dodecanoyl-ACP + acyl carrier protein + Carbon dioxide  (cytosol)
   Genes: (UM3_RS05695 or UM3_RS17760) and UM3_RS17785
   MetaNetX MNXR47557

40. 10-methyl-3-oxo-dodecanoyl-ACPNADP+ oxidoreductase (3OAR10M12), EC 1.1.1.100
   10-methyl-3-oxo-dodecanoyl-ACP + proton + Nicotinamide adenine dinucleotide phosphate - reduced ⇌ 10-methyl-3-hydroxy-dodecanoyl-ACP + Nicotinamide adenine dinucleotide phosphate  (cytosol)
   Genes: UM3_RS17765
   MetaNetX MNXR27646

41. 10-methyl-3-hydroxy-dodecanoyl-ACP hydro-lyase (3HAD10M12), EC 4.2.1.59
   10-methyl-3-hydroxy-dodecanoyl-ACP → 10-methyl-trans-dodec-2-enoyl-ACP + Water  (cytosol)
   MetaNetX MNXR27647

42. 10-methyl-trans-dodec-2-enoyl-ACPNAD+ oxidoreductase (A-specific) (EAR10M12x), EC 1.3.1.9
   10-methyl-trans-dodec-2-enoyl-ACP + proton + Nicotinamide adenine dinucleotide - reduced → 10-methyl-dodecanoyl-ACP + Nicotinamide adenine dinucleotide  (cytosol)
   Genes: UM3_RS05690
   MetaNetX MNXR27710

43. 10-methyl-dodecanoyl-ACPmalonyl-[acyl-carrier-protein] C-acyltransferase (decarboxylating) (3OAS10M12), EC 2.3.1.41
   10-methyl-dodecanoyl-ACP + proton + Malonyl-[acyl-carrier protein] → 12-methyl-3-oxo-tetra-decanoyl-ACP + acyl carrier protein + Carbon dioxide  (cytosol)
   Genes: (UM3_RS05695 or UM3_RS17760) and UM3_RS17785
   MetaNetX MNXR47558

44. 12-methyl-3-oxo-tetra-decanoyl-ACPNADP+ oxidoreductase (3OAR12M14), EC 1.1.1.100
   12-methyl-3-oxo-tetra-decanoyl-ACP + proton + Nicotinamide adenine dinucleotide phosphate - reduced ⇌ 12-methyl-3-hydroxy-tetra-decanoyl-ACP + Nicotinamide adenine dinucleotide phosphate  (cytosol)
   Genes: UM3_RS17765
   MetaNetX MNXR27650

45. 12-methyl-3-hydroxy-tetra-decanoyl-ACP hydro-lyase (3HAD12M14), EC 4.2.1.59
   12-methyl-3-hydroxy-tetra-decanoyl-ACP → 12-methyl-trans-tetra-dec-2-enoyl-ACP + Water  (cytosol)
   MetaNetX MNXR27651

46. 12-methyl-trans-tetra-dec-2-enoyl-ACPNAD+ oxidoreductase (A-specific) (EAR12M14x), EC 1.3.1.9
   12-methyl-trans-tetra-dec-2-enoyl-ACP + proton + Nicotinamide adenine dinucleotide - reduced → 12-methyl-tetra-decanoyl-ACP + Nicotinamide adenine dinucleotide  (cytosol)
   Genes: UM3_RS05690
   MetaNetX MNXR27711

47. 12-methyl-tetra-decanoyl-ACPmalonyl-[acyl-carrier-protein] C-acyltransferase (decarboxylating) (3OAS12M14), EC 2.3.1.41
   12-methyl-tetra-decanoyl-ACP + proton + Malonyl-[acyl-carrier protein] → 14-methyl-3-oxo-hexa-decanoyl-ACP + acyl carrier protein + Carbon dioxide  (cytosol)
   Genes: (UM3_RS17760 or UM3_RS05695) and UM3_RS17785
   MetaNetX MNXR47559

48. 14-methyl-3-oxo-hexa-decanoyl-ACPNADP+ oxidoreductase (3OAR14M16), EC 1.1.1.100
   14-methyl-3-oxo-hexa-decanoyl-ACP + proton + Nicotinamide adenine dinucleotide phosphate - reduced ⇌ 14-methyl-3-hydroxy-hexa-decanoyl-ACP + Nicotinamide adenine dinucleotide phosphate  (cytosol)
   Genes: UM3_RS17765
   MetaNetX MNXR27654

49. 14-methyl-3-hydroxy-hexa-decanoyl-ACP hydro-lyase (3HAD14M16), EC 4.2.1.59
   14-methyl-3-hydroxy-hexa-decanoyl-ACP → 14-methyl-trans-hexa-dec-2-enoyl-ACP + Water  (cytosol)
   MetaNetX MNXR27655

50. 14-methyl-trans-hexa-dec-2-enoyl-ACPNAD+ oxidoreductase (A-specific) (EAR14M16x), EC 1.3.1.9
   14-methyl-trans-hexa-dec-2-enoyl-ACP + proton + Nicotinamide adenine dinucleotide - reduced → 14-methyl-hexa-decanoyl-ACP + Nicotinamide adenine dinucleotide  (cytosol)
   Genes: UM3_RS05690
   MetaNetX MNXR27712

51. 10-methyl-trans-undec-2-enoyl-ACPNAD+ oxidoreductase (A-specific) (EAR10M11x), EC 1.3.1.9
   10-methyl-trans-undec-2-enoyl-ACP + proton + Nicotinamide adenine dinucleotide - reduced → 10-methyl-undecanoyl-ACP + Nicotinamide adenine dinucleotide  (cytosol)
   Genes: UM3_RS05690
   MetaNetX MNXR27722

52. 10-methyl-undecanoyl-ACPmalonyl-[acyl-carrier-protein] C-acyltransferase (decarboxylating) (3OAS10M11), EC 2.3.1.41
   10-methyl-undecanoyl-ACP + proton + Malonyl-[acyl-carrier protein] → 12-methyl-3-oxo-tridecanoyl-ACP + acyl carrier protein + Carbon dioxide  (cytosol)
   Genes: UM3_RS17785 and (UM3_RS17760 or UM3_RS05695)
   MetaNetX MNXR47572

53. 12-methyl-3-oxo-tridecanoyl-ACPNADP+ oxidoreductase (3OAR12M13), EC 1.1.1.100
   12-methyl-3-oxo-tridecanoyl-ACP + proton + Nicotinamide adenine dinucleotide phosphate - reduced ⇌ 12-methyl-3-hydroxy-tridecanoyl-ACP + Nicotinamide adenine dinucleotide phosphate  (cytosol)
   Genes: UM3_RS17765
   MetaNetX MNXR27700

54. 12-methyl-trans-tridec-2-enoyl-ACPNAD+ oxidoreductase (A-specific) (EAR12M13x), EC 1.3.1.9
   12-methyl-trans-tridec-2-enoyl-ACP + proton + Nicotinamide adenine dinucleotide - reduced → 12-methyl-tridecanoyl-ACP + Nicotinamide adenine dinucleotide  (cytosol)
   Genes: UM3_RS05690
   MetaNetX MNXR27723

55. 12-methyl-tridecanoyl-ACPmalonyl-[acyl-carrier-protein] C-acyltransferase (decarboxylating) (3OAS12M13), EC 2.3.1.41
   12-methyl-tridecanoyl-ACP + proton + Malonyl-[acyl-carrier protein] → 14-methyl-3-oxo-pentadecanoyl-ACP + acyl carrier protein + Carbon dioxide  (cytosol)
   Genes: UM3_RS17785 and (UM3_RS05695 or UM3_RS17760)
   MetaNetX MNXR47573

56. 14-methyl-3-oxo-pentadecanoyl-ACPNADP+ oxidoreductase (3OAR14M15), EC 1.1.1.100
   14-methyl-3-oxo-pentadecanoyl-ACP + proton + Nicotinamide adenine dinucleotide phosphate - reduced ⇌ 14-methyl-3-hydroxy-pentadecanoyl-ACP + Nicotinamide adenine dinucleotide phosphate  (cytosol)
   Genes: UM3_RS17765
   MetaNetX MNXR27704

57. 14-methyl-trans-pentadec-2-enoyl-ACPNAD+ oxidoreductase (A-specific) (EAR14M15x), EC 1.3.1.9
   14-methyl-trans-pentadec-2-enoyl-ACP + proton + Nicotinamide adenine dinucleotide - reduced → 14-methyl-pentadecanoyl-ACP + Nicotinamide adenine dinucleotide  (cytosol)
   Genes: UM3_RS05690
   MetaNetX MNXR27724

58. 4-methyl-trans-pent-2-enoyl-ACPNAD+ oxidoreductase (A-specific) (EAR4M5x), EC 1.3.1.9
   4-methyl-trans-pent-2-enoyl-ACP + proton + Nicotinamide adenine dinucleotide - reduced → 4-methyl-pentanoyl-ACP + Nicotinamide adenine dinucleotide  (cytosol)
   Genes: UM3_RS05690
   MetaNetX MNXR27719

59. 4-methyl-pentanoyl-ACPmalonyl-[acyl-carrier-protein] C-acyltransferase (decarboxylating) (3OAS4M5), EC 2.3.1.41
   4-methyl-pentanoyl-ACP + proton + Malonyl-[acyl-carrier protein] → 6-methyl-3-oxo-heptanoyl-ACP + acyl carrier protein + Carbon dioxide  (cytosol)
   Genes: UM3_RS17785 and (UM3_RS05695 or UM3_RS17760)
   MetaNetX MNXR47569

60. 6-methyl-3-oxo-heptanoyl-ACPNADP+ oxidoreductase (3OAR6M7), EC 1.1.1.100
   6-methyl-3-oxo-heptanoyl-ACP + proton + Nicotinamide adenine dinucleotide phosphate - reduced ⇌ 6-methyl-3-hydroxy-heptanoyl-ACP + Nicotinamide adenine dinucleotide phosphate  (cytosol)
   Genes: UM3_RS17765
   MetaNetX MNXR27688

61. 6-methyl-trans-hept-2-enoyl-ACPNAD+ oxidoreductase (A-specific) (EAR6M7x), EC 1.3.1.9
   6-methyl-trans-hept-2-enoyl-ACP + proton + Nicotinamide adenine dinucleotide - reduced → 6-methyl-heptanoyl-ACP + Nicotinamide adenine dinucleotide  (cytosol)
   Genes: UM3_RS05690
   MetaNetX MNXR27720

62. 6-methyl-heptanoyl-ACPmalonyl-[acyl-carrier-protein] C-acyltransferase (decarboxylating) (3OAS6M7), EC 2.3.1.41
   6-methyl-heptanoyl-ACP + proton + Malonyl-[acyl-carrier protein] → 8-methyl-3-oxo-nonanoyl-ACP + acyl carrier protein + Carbon dioxide  (cytosol)
   Genes: UM3_RS17785 and (UM3_RS05695 or UM3_RS17760)
   MetaNetX MNXR47570

63. 8-methyl-3-oxo-nonanoyl-ACPNADP+ oxidoreductase (3OAR8M9), EC 1.1.1.100
   8-methyl-3-oxo-nonanoyl-ACP + proton + Nicotinamide adenine dinucleotide phosphate - reduced ⇌ 8-methyl-3-hydroxy-nonanoyl-ACP + Nicotinamide adenine dinucleotide phosphate  (cytosol)
   Genes: UM3_RS17765
   MetaNetX MNXR27692

64. 8-methyl-trans-non-2-enoyl-ACPNAD+ oxidoreductase (A-specific) (EAR8M9x), EC 1.3.1.9
   8-methyl-trans-non-2-enoyl-ACP + proton + Nicotinamide adenine dinucleotide - reduced → 8-methyl-nonanoyl-ACP + Nicotinamide adenine dinucleotide  (cytosol)
   Genes: UM3_RS05690
   MetaNetX MNXR27721

65. 8-methyl-nonanoyl-ACPmalonyl-[acyl-carrier-protein] C-acyltransferase (decarboxylating) (3OAS8M9), EC 2.3.1.41
   8-methyl-nonanoyl-ACP + proton + Malonyl-[acyl-carrier protein] → 10-methyl-3-oxo-undecanoyl-ACP + acyl carrier protein + Carbon dioxide  (cytosol)
   Genes: (UM3_RS17760 or UM3_RS05695) and UM3_RS17785
   MetaNetX MNXR47571

66. 10-methyl-3-oxo-undecanoyl-ACPNADP+ oxidoreductase (3OAR10M11), EC 1.1.1.100
   10-methyl-3-oxo-undecanoyl-ACP + proton + Nicotinamide adenine dinucleotide phosphate - reduced ⇌ 10-methyl-3-hydroxy-undecanoyl-ACP + Nicotinamide adenine dinucleotide phosphate  (cytosol)
   Genes: UM3_RS17765
   MetaNetX MNXR27696

67. Fatty-Acid- Coenzyme A Ligase (Tetradecanoate) (FACOAL140i), EC 6.2.1.3
   ATP + Coenzyme A + tetradecanoate (n-C14:0) → AMP + Diphosphate + Tetradecanoyl-CoA (n-C14:0CoA)  (cytosol)
   Genes: UM3_RS06505

68. C160 Fatty Acid Activation (FACOAL160i), EC 6.2.1.3
   ATP + Coenzyme A + Hexadecanoate (n-C16:0) → AMP + Palmitoyl-CoA (n-C16:0CoA) + Diphosphate  (cytosol)
   Genes: UM3_RS06505

69. Fatty-Acid- Coenzyme A Ligase (Hexadecenoate) (FACOAL161)
   ATP + Coenzyme A + Hexadecenoate (n-C16:1) ⇌ AMP + Hexadecenoyl-CoA (n-C16:1CoA) + Diphosphate  (cytosol)
   Genes: UM3_RS06505
   MetaNetX MNXR99156

70. C180 Fatty Acid Activation (FACOAL180i), EC 6.2.1.3
   ATP + Coenzyme A + octadecanoate (n-C18:0) → AMP + Diphosphate + Stearoyl-CoA (n-C18:0CoA)  (cytosol)
   Genes: UM3_RS06505

71. C181 Fatty Acid Activation (FACOAL181i), EC 6.2.1.3
   ATP + Coenzyme A + octadecenoate (n-C18:1) → AMP + Octadecenoyl-CoA (n-C18:1CoA) + Diphosphate  (cytosol)
   Genes: UM3_RS06505

72. fatty-acid--CoA ligase (ANTEISO15) (FACOALAI15), EC 6.2.1.3
   ATP + Coenzyme A + Fatty acid (Anteiso-C15:0) ⇌ fa4coa,Anteiso-C15:0 CoA Anteisopentadecanoyl-CoA + AMP + Diphosphate  (cytosol)
   Genes: UM3_RS06505
   MetaNetX MNXR27602

73. fatty-acid--CoA ligase (ANTEISO17) (FACOALAI17), EC 6.2.1.3
   ATP + Coenzyme A + Fatty acid (Anteiso-C17:0) ⇌ fa12coa,Anteiso-C17:0 CoA Anteisoheptadecanoyl-CoA + AMP + Diphosphate  (cytosol)
   Genes: UM3_RS06505
   MetaNetX MNXR27605

74. fatty-acid--CoA ligase (ISO14) (FACOALI14), EC 6.2.1.3
   ATP + Coenzyme A + Fatty acid (Iso-C14:0) ⇌ AMP + fa1coa,Iso-C14:0 CoA Isotetradecanoyl-CoA + Diphosphate  (cytosol)
   Genes: UM3_RS06505
   MetaNetX MNXR27601

75. fatty-acid--CoA ligase (ISO15) (FACOALI15), EC 6.2.1.3
   ATP + Coenzyme A + Fatty acid (Iso-C15:0) ⇌ AMP + fa3coa,Iso-C15:0 CoA Isopentadecanoyl-CoA + Diphosphate  (cytosol)
   Genes: UM3_RS06505
   MetaNetX MNXR27603

76. fatty-acid--CoA ligase (ISO16) (FACOALI16), EC 6.2.1.3
   ATP + Coenzyme A + Fatty acid (iso-C16:0) ⇌ AMP + fa6coa,Iso-C16:0 CoA Isohexadecanoyl-CoA + Diphosphate  (cytosol)
   Genes: UM3_RS06505
   MetaNetX MNXR27604

77. fatty-acid--CoA ligase (ISO17) (FACOALI17), EC 6.2.1.3
   ATP + Coenzyme A + Fatty acid (Iso-C17:0) ⇌ AMP + fa11coa, Iso-C17:0 CoA Isoheptadecanoyl-CoA + Diphosphate  (cytosol)
   Genes: UM3_RS06505
   MetaNetX MNXR27606

78. beta-ketoacyl-ACP synthase (KAS14), EC 2.3.1.41
   Acetyl-ACP + proton + Malonyl-[acyl-carrier protein] → acyl carrier protein + Acetoacetyl-ACP + Carbon dioxide  (cytosol)
   Genes: UM3_RS17785 and (UM3_RS17760 or UM3_RS05695)
   MetaNetX MNXR83172

79. 3-oxoacyl-[acyl-carrier-protein] reductase (n-C4:0) (3OAR40), EC 1.1.1.100
   Acetoacetyl-ACP + proton + Nicotinamide adenine dinucleotide phosphate - reduced ⇌ (3R)-3-Hydroxyacyl-[acyl-carrier protein] + Nicotinamide adenine dinucleotide phosphate  (cytosol)
   Genes: UM3_RS17765
   MetaNetX MNXR74285

80. 3-hydroxyacyl-[acyl-carrier-protein] dehydratase (n-C4:0) (3HAD40), EC 4.2.1.59
   (3R)-3-Hydroxyacyl-[acyl-carrier protein] → But-2-enoyl-[acyl-carrier protein] + Water  (cytosol)
   MetaNetX MNXR71008

81. enoyl-[acyl-carrier-protein] reductase (NADH) (n-C4:0) (EAR40x), EC 1.3.1.9
   But-2-enoyl-[acyl-carrier protein] + proton + Nicotinamide adenine dinucleotide - reduced → Butyryl-ACP (n-C4:0ACP) + Nicotinamide adenine dinucleotide  (cytosol)
   Genes: UM3_RS05690

82. 3-oxoacyl-[acyl-carrier-protein] synthase (n-C6:0) (3OAS60), EC 2.3.1.41
   Butyryl-ACP (n-C4:0ACP) + proton + Malonyl-[acyl-carrier protein] → 3-Oxohexanoyl-[acyl-carrier protein] + acyl carrier protein + Carbon dioxide  (cytosol)
   Genes: (UM3_RS17760 or UM3_RS05695) and UM3_RS17785
   MetaNetX MNXR81385

83. 3-oxoacyl-[acyl-carrier-protein] reductase (n-C6:0) (3OAR60), EC 1.1.1.100
   3-Oxohexanoyl-[acyl-carrier protein] + proton + Nicotinamide adenine dinucleotide phosphate - reduced ⇌ (R)-3-Hydroxyhexanoyl-[acyl-carrier protein] + Nicotinamide adenine dinucleotide phosphate  (cytosol)
   Genes: UM3_RS17765
   MetaNetX MNXR68190

84. 3-hydroxyacyl-[acyl-carrier-protein] dehydratase (n-C6:0) (3HAD60), EC 4.2.1.59
   (R)-3-Hydroxyhexanoyl-[acyl-carrier protein] → Water + trans-Hex-2-enoyl-[acyl-carrier protein]  (cytosol)
   MetaNetX MNXR68177

85. enoyl-[acyl-carrier-protein] reductase (NADH) (n-C6:0) (EAR60x), EC 1.3.1.9
   proton + Nicotinamide adenine dinucleotide - reduced + trans-Hex-2-enoyl-[acyl-carrier protein] → Hexanoyl-ACP (n-C6:0ACP) + Nicotinamide adenine dinucleotide  (cytosol)
   Genes: UM3_RS05690
   MetaNetX MNXR68780

86. 3-oxoacyl-[acyl-carrier-protein] synthase (n-C8:0) (3OAS80), EC 2.3.1.41
   proton + Hexanoyl-ACP (n-C6:0ACP) + Malonyl-[acyl-carrier protein] → 3-Oxooctanoyl-[acyl-carrier protein] + acyl carrier protein + Carbon dioxide  (cytosol)
   Genes: (UM3_RS17760 or UM3_RS05695) and UM3_RS17785
   MetaNetX MNXR81386

87. 3-oxoacyl-[acyl-carrier-protein] reductase (n-C8:0) (3OAR80), EC 1.1.1.100
   3-Oxooctanoyl-[acyl-carrier protein] + proton + Nicotinamide adenine dinucleotide phosphate - reduced ⇌ (R)-3-Hydroxyoctanoyl-[acyl-carrier protein] + Nicotinamide adenine dinucleotide phosphate  (cytosol)
   Genes: UM3_RS17765
   MetaNetX MNXR68191

88. 3-hydroxyacyl-[acyl-carrier-protein] dehydratase (n-C8:0) (3HAD80), EC 4.2.1.59
   (R)-3-Hydroxyoctanoyl-[acyl-carrier protein] → Water + trans-Oct-2-enoyl-[acyl-carrier protein]  (cytosol)
   MetaNetX MNXR68178

89. enoyl-[acyl-carrier-protein] reductase (NADH) (n-C8:0) (EAR80x), EC 1.3.1.9
   proton + Nicotinamide adenine dinucleotide - reduced + trans-Oct-2-enoyl-[acyl-carrier protein] → Nicotinamide adenine dinucleotide + Octanoyl-ACP (n-C8:0ACP)  (cytosol)
   Genes: UM3_RS05690
   MetaNetX MNXR68782

90. 3-oxoacyl-[acyl-carrier-protein] synthase (n-C10:0) (3OAS100), EC 2.3.1.41
   proton + Malonyl-[acyl-carrier protein] + Octanoyl-ACP (n-C8:0ACP) → 3-Oxodecanoyl-[acyl-carrier protein] + acyl carrier protein + Carbon dioxide  (cytosol)
   Genes: UM3_RS17785 and (UM3_RS17760 or UM3_RS05695)
   MetaNetX MNXR81380

91. 3-oxoacyl-[acyl-carrier-protein] reductase (n-C10:0) (3OAR100), EC 1.1.1.100
   3-Oxodecanoyl-[acyl-carrier protein] + proton + Nicotinamide adenine dinucleotide phosphate - reduced ⇌ (R)-3-Hydroxydecanoyl-[acyl-carrier protein] + Nicotinamide adenine dinucleotide phosphate  (cytosol)
   Genes: UM3_RS17765
   MetaNetX MNXR68183

92. 3-hydroxyacyl-[acyl-carrier-protein] dehydratase (n-C10:0) (3HAD100), EC 4.2.1.59
   (R)-3-Hydroxydecanoyl-[acyl-carrier protein] → Water + trans-Dec-2-enoyl-[acyl-carrier protein]  (cytosol)
   MetaNetX MNXR68167

93. enoyl-[acyl-carrier-protein] reductase (NADH) (n-C10:0) (EAR100x), EC 1.3.1.9
   proton + Nicotinamide adenine dinucleotide - reduced + trans-Dec-2-enoyl-[acyl-carrier protein] → Decanoyl-ACP (n-C10:0ACP) + Nicotinamide adenine dinucleotide  (cytosol)
   Genes: UM3_RS05690
   MetaNetX MNXR68768

94. 3-oxoacyl-[acyl-carrier-protein] synthase (n-C12:0) (3OAS120), EC 2.3.1.41
   Decanoyl-ACP (n-C10:0ACP) + proton + Malonyl-[acyl-carrier protein] → 3-Oxododecanoyl-[acyl-carrier protein] + acyl carrier protein + Carbon dioxide  (cytosol)
   Genes: UM3_RS17785 and (UM3_RS17760 or UM3_RS05695)
   MetaNetX MNXR81381

95. 3-oxoacyl-[acyl-carrier-protein] reductase (n-C12:0) (3OAR120), EC 1.1.1.100
   3-Oxododecanoyl-[acyl-carrier protein] + proton + Nicotinamide adenine dinucleotide phosphate - reduced ⇌ (R)-3-Hydroxydodecanoyl-[acyl-carrier protein] + Nicotinamide adenine dinucleotide phosphate  (cytosol)
   Genes: UM3_RS17765
   MetaNetX MNXR68184

96. 3-hydroxyacyl-[acyl-carrier-protein] dehydratase (n-C12:0) (3HAD120), EC 4.2.1.59
   (R)-3-Hydroxydodecanoyl-[acyl-carrier protein] → Water + trans-Dodec-2-enoyl-[acyl-carrier protein]  (cytosol)
   MetaNetX MNXR68168

97. enoyl-[acyl-carrier-protein] reductase (NADH) (n-C12:0) (EAR120x), EC 1.3.1.9
   proton + Nicotinamide adenine dinucleotide - reduced + trans-Dodec-2-enoyl-[acyl-carrier protein] → Dodecanoyl-ACP (n-C12:0ACP) + Nicotinamide adenine dinucleotide  (cytosol)
   Genes: UM3_RS05690
   MetaNetX MNXR68770

98. 3-oxoacyl-[acyl-carrier-protein] synthase (n-C14:0) (3OAS140), EC 2.3.1.41
   Dodecanoyl-ACP (n-C12:0ACP) + proton + Malonyl-[acyl-carrier protein] → 3-Oxotetradecanoyl-[acyl-carrier protein] + acyl carrier protein + Carbon dioxide  (cytosol)
   Genes: (UM3_RS05695 or UM3_RS17760) and UM3_RS17785
   MetaNetX MNXR81382

99. 3-oxoacyl-[acyl-carrier-protein] reductase (n-C14:0) (3OAR140), EC 1.1.1.100
   3-Oxotetradecanoyl-[acyl-carrier protein] + proton + Nicotinamide adenine dinucleotide phosphate - reduced ⇌ (R)-3-Hydroxytetradecanoyl-[acyl-carrier protein] + Nicotinamide adenine dinucleotide phosphate  (cytosol)
   Genes: UM3_RS17765
   MetaNetX MNXR68185

100. 3-hydroxyacyl-[acyl-carrier-protein] dehydratase (n-C14:0) (3HAD140), EC 4.2.1.59
   (R)-3-Hydroxytetradecanoyl-[acyl-carrier protein] → Water + trans-Tetradec-2-enoyl-[acyl-carrier protein]  (cytosol)
   MetaNetX MNXR68170

101. enoyl-[acyl-carrier-protein] reductase (NADH) (n-C14:0) (EAR140x), EC 1.3.1.9
   proton + Nicotinamide adenine dinucleotide - reduced + trans-Tetradec-2-enoyl-[acyl-carrier protein] → Myristoyl-ACP (n-C14:0ACP) + Nicotinamide adenine dinucleotide  (cytosol)
   Genes: UM3_RS05690
   MetaNetX MNXR68773

102. 3-oxoacyl-[acyl-carrier-protein] synthase (n-C16:0) (3OAS160), EC 2.3.1.41
   proton + Malonyl-[acyl-carrier protein] + Myristoyl-ACP (n-C14:0ACP) → 3-Oxohexadecanoyl-[acyl-carrier protein] + acyl carrier protein + Carbon dioxide  (cytosol)
   Genes: UM3_RS17785 and (UM3_RS17760 or UM3_RS05695)
   MetaNetX MNXR81383

103. 3-oxoacyl-[acyl-carrier-protein] reductase (n-C16:0) (3OAR160), EC 1.1.1.100
   3-Oxohexadecanoyl-[acyl-carrier protein] + proton + Nicotinamide adenine dinucleotide phosphate - reduced ⇌ R-3-hydroxypalmitoyl-[acyl-carrier protein] + Nicotinamide adenine dinucleotide phosphate  (cytosol)
   Genes: UM3_RS17765
   MetaNetX MNXR68186

104. 3-hydroxyacyl-[acyl-carrier-protein] dehydratase (n-C16:0) (3HAD160), EC 4.2.1.59
   R-3-hydroxypalmitoyl-[acyl-carrier protein] → Water + trans-Hexadec-2-enoyl-[acyl-carrier protein]  (cytosol)
   MetaNetX MNXR68172

105. enoyl-[acyl-carrier-protein] reductase (NADH) (n-C16:0) (EAR160x), EC 1.3.1.9
   proton + Nicotinamide adenine dinucleotide - reduced + trans-Hexadec-2-enoyl-[acyl-carrier protein] → Nicotinamide adenine dinucleotide + Palmitoyl-ACP (n-C16:0ACP)  (cytosol)
   Genes: UM3_RS05690
   MetaNetX MNXR74372

106. 3-oxoacyl-[acyl-carrier-protein] synthase (n-C18:0) (3OAS180), EC 2.3.1.41
   proton + Malonyl-[acyl-carrier protein] + Palmitoyl-ACP (n-C16:0ACP) → 3-Oxooctadecanoyl-[acyl-carrier protein] + acyl carrier protein + Carbon dioxide  (cytosol)
   Genes: (UM3_RS17760 or UM3_RS05695) and UM3_RS17785
   MetaNetX MNXR79893

107. 3-oxoacyl-[acyl-carrier-protein] reductase (n-C18:0) (3OAR180), EC 1.1.1.100
   3-Oxooctadecanoyl-[acyl-carrier protein] + proton + Nicotinamide adenine dinucleotide phosphate - reduced ⇌ (R)-3-Hydroxyoctadecanoyl-[acyl-carrier protein] + Nicotinamide adenine dinucleotide phosphate  (cytosol)
   Genes: UM3_RS17765
   MetaNetX MNXR27735

108. 3-hydroxyacyl-[acyl-carrier-protein] dehydratase (n-C18:0) (3HAD180), EC 4.2.1.59
   (R)-3-Hydroxyoctadecanoyl-[acyl-carrier protein] → Water + trans-octadec-2-enoyl-[acyl-carrier protein]  (cytosol)
   MetaNetX MNXR27736

109. enoyl-[acyl-carrier-protein] reductase (NADH) (n-C18:0) (EAR180x), EC 1.3.1.9
   proton + Nicotinamide adenine dinucleotide - reduced + trans-octadec-2-enoyl-[acyl-carrier protein] → Nicotinamide adenine dinucleotide + Octadecanoyl-ACP (n-C18:0ACP)  (cytosol)
   Genes: UM3_RS05690
   MetaNetX MNXR27738